Path2Models BMID000000142570: Penicillin and cephalosporin biosynthesis
Organism: Pseudomonas putida (strain DOT-T1E)
2 reactions and 2 genes.
The model assigns no subsystems; reactions are grouped by the KEGG pathway of their KEGG reaction, so a group may be only a fragment of its pathway. Arrows are two-way because the pipeline did not curate directions.

reaction | equation | compartment | EC | gene rule | PMID
MNXR56509_i: Penicillin amidohydrolase | H2O + penicillin ⇌ 6-aminopenicillanic acid zwitterion + fatty acid anion | intracellular | 3.5.1.11 | T1E_4464 | -
MNXR60099_i: Penicillin hydrolase | H2O + penicillin ⇌ penicilloic acid | intracellular | 3.5.2.6 | T1E_0103 | -

Genes: T1E_4464, T1E_0103